Pathway: Caprolactam degradation - Acinetobacter sp. TGL-Y2
KEGG pathway acv00930
Organism: Acinetobacter sp. TGL-Y2 (Prokaryotes > Bacteria > other Gammaproteobacteria > Acinetobacter)
The steps and any description are KEGG's general ones. This genome's genes are matched to them by orthology.
Class: Metabolism > Xenobiotics biodegradation and metabolism

[Reactions]
- epsilon-Caprolactone => 6-Hydroxyhexanoic acid. epsilon-Caprolactone + H2O <=> 6-Hydroxyhexanoic acid (R03751, EC 3.1.1.17). Catalysed by gluconolactonase: AMD27_07920.
- 5-Carboxy-2-pentenoyl-CoA => (3S)-3-Hydroxyadipyl-CoA. 5-Carboxy-2-pentenoyl-CoA + H2O <=> (3S)-3-Hydroxyadipyl-CoA (R06942, EC 4.2.1.17). Catalysed by enoyl-CoA hydratase: AMD27_09430; 3-hydroxyacyl-CoA dehydrogenase / enoyl-CoA hydratase / 3-hydroxybutyryl-CoA epimerase: AMD27_03115; 3-hydroxyacyl-CoA dehydrogenase / enoyl-CoA hydratase / 3-hydroxybutyryl-CoA epimerase / enoyl-CoA isomerase: fadB (AMD27_01340), AMD27_05720.
- (3S)-3-Hydroxyadipyl-CoA => 3-Oxoadipyl-CoA. (3S)-3-Hydroxyadipyl-CoA + NAD+ <=> 3-Oxoadipyl-CoA + NADH + H+ (R06941, EC 1.1.1.35). Catalysed by 3-hydroxyacyl-CoA dehydrogenase / enoyl-CoA hydratase / 3-hydroxybutyryl-CoA epimerase: AMD27_03115; 3-hydroxyacyl-CoA dehydrogenase / enoyl-CoA hydratase / 3-hydroxybutyryl-CoA epimerase / enoyl-CoA isomerase: fadB, AMD27_05720.
- Cyclohexane => Cyclohexanol. Cyclohexane + Oxygen + NADH + H+ <=> Cyclohexanol + NAD+ + H2O (R06945, EC 1.14.15.3). Catalysed by alkane 1-monooxygenase: AMD27_08710.
